AGORA2 Blautia sp YL58: Purine catabolism
Organism: Blautia sp YL58
12 reactions and 22 genes.

1. 5aizc decarboxylase, EC 4.1.1.21
   5-amino-1-(5-phospho-D-ribosyl)imidazole-4-carboxylate + H+ -> 5-amino-1-(5-phospho-D-ribosyl)imidazole + CO2  (cytosol)
   Genes: (A4V09_RS11150 and unknown gene) or A4V09_RS11150

2. Adenosine Deaminase, EC 3.5.4.4
   Adenosine + H2O + H+ -> Inosine + Ammonium  (cytosol)
   Genes: A4V09_RS10250

3. Purine-Nucleoside Phosphorylase (Inosine), EC 2.4.2.1, 2.4.2.15
   Inosine + phosphate <-> Hypoxanthine + alpha-D-Ribose 1-phosphate  (cytosol)
   Genes: A4V09_RS00435

4. Purine-Nucleoside Phosphorylase (Deoxyinosine), EC 2.4.2.1, 2.4.2.4
   Deoxyinosine + phosphate <-> 2-Deoxy-D-ribose 1-phosphate + Hypoxanthine  (cytosol)
   Genes: A4V09_RS00435

5. Purine-Nucleoside Phosphorylase (Deoxyadenosine), EC 2.4.2.1
   2-deoxyadenosine + phosphate <-> 2-Deoxy-D-ribose 1-phosphate + Adenine  (cytosol)
   Genes: A4V09_RS00435

6. Purine-Nucleoside Phosphorylase (Deoxyguanosine), EC 2.4.2.1, 2.4.2.4
   Deoxyguanosine + phosphate <-> 2-Deoxy-D-ribose 1-phosphate + Guanine  (cytosol)
   Genes: A4V09_RS00435

7. Guanine Deaminase, EC 3.5.4.3
   Guanine + H2O + H+ -> Ammonium + Xanthine  (cytosol)
   Genes: A4V09_RS03645

8. xanthine phosphoribosyltransferase, EC 2.4.2.22, 2.4.2.8
   5-Phospho-alpha-D-ribose 1-diphosphate + Xanthine -> Diphosphate + Xanthosine 5-phosphate  (cytosol)
   Genes: A4V09_RS13500 or A4V09_RS13205

9. Xanthine:NAD+ Oxidoreductase, EC 1.17.1.4
   H2O + NAD+ + Xanthine -> H+ + NADH + Urate  (cytosol)
   Genes: (A4V09_RS08080 or A4V09_RS22165 or A4V09_RS12625 or A4V09_RS03660 or A4V09_RS10735) and (A4V09_RS10730 or A4V09_RS08090 or A4V09_RS16475 or A4V09_RS03655) and (A4V09_RS12625 or A4V09_RS08085 or A4V09_RS10725 or A4V09_RS03650 or A4V09_RS22165)

10. Purine-Nucleoside Phosphorylase (Guanosine), EC 2.4.2.1, 2.4.2.15
   Guanosine + phosphate <-> Guanine + alpha-D-Ribose 1-phosphate  (cytosol)
   Genes: A4V09_RS00435

11. adenosine hydrolase, EC 3.2.2.8
   Adenosine + H2O -> Adenine + D-ribose  (cytosol)
   Genes: A4V09_RS16890 or A4V09_RS09965 or A4V09_RS09960

12. 5-Nucleotidase (IMP), EC 3.1.3.5, 3.1.3.99
   H2O + IMP -> Inosine + phosphate  (cytosol)
   Genes: A4V09_RS22850

Genes: A4V09_RS11150, A4V09_RS10250, A4V09_RS16890, A4V09_RS09965, A4V09_RS09960, A4V09_RS03645, A4V09_RS22850, A4V09_RS00435, A4V09_RS13500, A4V09_RS13205, A4V09_RS08080, A4V09_RS22165, A4V09_RS12625, A4V09_RS03660, A4V09_RS10735, A4V09_RS10730, A4V09_RS08090, A4V09_RS16475, A4V09_RS03655, A4V09_RS08085, A4V09_RS10725, A4V09_RS03650